BL (cumbof/muODE): PWY-8072
Organism: an organism or community that the file does not name
6 reactions and 1 gene.

1. alanine racemase, EC 5.1.1.10, 5.1.1.1
   L-Alanine <=> D-Alanine  (cytosol)
   Genes: CP001095_1_2060

2. glutamine racemase, EC 5.1.1.10, 5.1.1.1
   L-Glutamine <=> D-Glutamine  (cytosol)
   Genes: CP001095_1_2060

3. serine racemase, EC 5.1.1.10, 5.1.1.1
   L-Serine <=> D-Serine  (cytosol)
   Genes: CP001095_1_2060

4. ornithine racemase, EC 5.1.1.10, 5.1.1.1
   Ornithine <=> D-Ornithine  (cytosol)
   Genes: CP001095_1_2060

5. 2-Amino-3-mercaptopropionic acid racemase, EC 5.1.1.10, 5.1.1.1
   L-Cysteine <=> D-Cysteine  (cytosol)
   Genes: CP001095_1_2060

6. amino-acid racemase, EC 5.1.1.10, 5.1.1.1
   L-Amino acid <=> D-Amino acid  (cytosol)
   Genes: CP001095_1_2060